# Cardiolipin Biosynthesis CL(i-12:0/16:0/18:2(9Z,11Z)/19:0) (SMP0686038)

Organism: Rattus norvegicus
Category: Metabolite Pathway / Metabolic
Propagated by homology from SMP0235192

## Summary
Cardiolipin (CL) is an important component of the inner mitochondrial membrane where it constitutes about 20% of the total lipid composition. It is essential for the optimal function of numerous enzymes that are involved in mitochondrial energy metabolism (Wikipedia). Cardiolipin biosynthesis occurs mainly in the mitochondria, but there also exists an alternative synthesis route for CDP-diacylglycerol that takes place in the endoplasmic reticulum. This second route may supplement this pathway. All membrane-localized enzymes are coloured dark green in the image. First, dihydroxyacetone phosphate (or glycerone phosphate) from glycolysis is used by the cytosolic enzyme glycerol-3-phosphate dehydrogenase [NAD(+)] to synthesize sn-glycerol 3-phosphate. Second, the mitochondrial outer membrane enzyme glycerol-3-phosphate acyltransferase esterifies an acyl-group to the sn-1 position of sn-glycerol 3-phosphate to form 1-acyl-sn-glycerol 3-phosphate (lysophosphatidic acid or LPA). Third, the enzyme 1-acyl-sn-glycerol-3-phosphate acyltransferase converts LPA into phosphatidic acid (PA or 1,2-diacyl-sn-glycerol 3-phosphate) by esterifying an acyl-group to the sn-2 position of the glycerol backbone. PA is then transferred to the inner mitochondrial membrane to continue cardiolipin synthesis. Fourth, magnesium-dependent phosphatidate cytidylyltransferase catalyzes the conversion of PA into CDP-diacylglycerol. Fifth, CDP-diacylglycerol--glycerol-3-phosphate 3-phosphatidyltransferase synthesizes phosphatidylglycerophosphate (PGP). Sixth, phosphatidylglycerophosphatase and protein-tyrosine phosphatase dephosphorylates PGP to form phosphatidylglycerol (PG). Last, cardiolipin synthase catalyzes the synthesis of cardiolipin by transferring a phosphatidyl group from a second CDP-diacylglycerol to PG. It requires a divalent metal cation cofactor.

## References
PMID 15057822, PMID 22673903, PMID 15489334, PMID 15632090